One subsystem of output_pathwaytools_CFT073 (PaulineGHG/aucomana), a genome-scale metabolic model of an organism or community that the file does not name: 3 reactions and 2 genes.

1. Ornithine--oxo-glutarate aminotransferase
   L-ornithine + 2-oxoglutarate <-> L-glutamate + L-glutamate-5-semialdehyde  (cytosol)
   Genes: c3828

2. L-glutamate 5-semialdehyde dehydratase (spontaneous)
   H+ + H2O + (S)-1-pyrroline-5-carboxylate <-> L-glutamate-5-semialdehyde  (cytosol)

3. Pyrroline-5-carboxylate reductase
   (S)-1-pyrroline-5-carboxylate + NAD(P)H + 2 H+ -> L-proline + NAD(P)+  (cytosol)
   Genes: c0493

Subsystem: L-arginine degradation VI (arginase 2 pathway)